Nitrogen Metabolism in Klebsiella pneumoniae strain KP12781
Subsystem of iYL1228 strain model KP12781, a genome-scale metabolic model of Klebsiella pneumoniae strain KP12781. It holds 6 reactions and 4 genes.

1. 4-(2-Aminoethyl)-1,2-benzenediol:oxygen oxidoreductase(deaminating)(flavin-containing) (42A12BOOXpp), EC 1.4.3.21, 1.4.3.4, 1.4.9.2
   Dopamine + H2O + O2 => 3,4-Dihydroxyphenylacetaldehyde + Hydrogen peroxide + Ammonium  (periplasm)
   Genes: tynA [KPN_01467]

2. NADH:flavorubredoxin oxidoreductase (NHFRBO), EC 1.7.1.14
   H+ + Nicotinamide adenine dinucleotide - reduced + 2 Nitric oxide => H2O + Nitrous oxide + Nicotinamide adenine dinucleotide  (cytosol)
   Genes: norV [KPN_03045] and ygbD [KPN_03046]

3. Nitric oxide dioxygenase (NODOx), EC 1.14.12.17
   Nicotinamide adenine dinucleotide - reduced + 2 Nitric oxide + 2 O2 => H+ + Nicotinamide adenine dinucleotide + 2 Nitrate  (cytosol)
   Genes: hmpA [KPN_02877]

4. Nitric oxide dioxygenase (NODOy), EC 1.14.12.17
   Nicotinamide adenine dinucleotide phosphate - reduced + 2 Nitric oxide + 2 O2 => H+ + Nicotinamide adenine dinucleotide phosphate + 2 Nitrate  (cytosol)
   Genes: hmpA [KPN_02877]

5. Phenethylamine oxidase (PEAMNOpp), EC 1.4.3.21, 1.4.3.22, 1.4.3.4
   H2O + O2 + Phenethylamine => Hydrogen peroxide + Ammonium + Phenylacetaldehyde  (periplasm)
   Genes: tynA [KPN_01467]

6. Tyramine:oxygen oxidoreductase(deaminating)(flavin-containing) (periplasm) (TYROXDApp), EC 1.4.3.21, 1.4.3.22, 1.4.3.4
   H2O + O2 + Tyramine => 4-Hydroxyphenylacetaldehyde + Hydrogen peroxide + Ammonium  (periplasm)
   Genes: tynA [KPN_01467]

Genes: tynA, norV, ygbD, hmpA